Organism: Mus musculus
Category: Metabolic

Summary
A triglyceride (TG, triacylglycerol, TAG, or triacylglyceride) is an ester derived from glycerol and three fatty acids. Triglycerides are the main constituents of body fat in humans and other animals, as well as vegetable fat. They are also present in the blood to enable the bidirectional transference of adipose fat and blood glucose from the liver, and are a major component of human skin oils (Wikipedia). De novo biosynthesis of triglycerides is also known as the phosphatidic acid pathway, and it is mainly associated with the liver and adipose tissue. All membrane-localized enzymes are coloured dark green in the image. First, dihydroxyacetone phosphate (or glycerone phosphate) from glycolysis is used by the cytosolic enzyme glycerol-3-phosphate dehydrogenase [NAD(+)] to synthesize sn-glycerol 3-phosphate. Second, the mitochondrial outer membrane enzyme glycerol-3-phosphate acyltransferase esterifies an acyl-group to the sn-1 position of sn-glycerol 3-phosphate to form 1-acyl-sn-glycerol 3-phosphate (lysophosphatidic acid or LPA). The next three steps are localized to the endoplasmic reticulum membrane. The enzyme 1-acyl-sn-glycerol-3-phosphate acyltransferase converts LPA into phosphatidic acid (1,2-diacyl-sn-glycerol 3-phosphate) by esterifying an acyl-group to the sn-2 position of the glycerol backbone. Next, magnesium-dependent phosphatidate phosphatase catalyzes the conversion of phosphatidic acid into diacylglycerol. Last, the enzyme diacylglycerol O-acyltransferase synthesizes triacylglycerol from diacylglycerol and a fatty acyl-CoA.

Steps
1. NADH + Dihydroxyacetone phosphate + Hydrogen Ion => NAD + Glycerol 3-phosphate; enzyme: Glycerol-3-phosphate dehydrogenase [NAD(+)], cytoplasmic (Gpd1)
2. Stearoyl-CoA + Glycerol 3-phosphate => Coenzyme A + LPA(18:0/0:0); enzyme: Glycerol-3-phosphate acyltransferase 1, mitochondrial (Gpam)
3. Transport: LPA(18:0/0:0) [Mitochondrial Outer Membrane] => LPA(18:0/0:0) [Endoplasmic Reticulum Membrane]
4. Eicosapentaenoyl-CoA + LPA(18:0/0:0) => Coenzyme A + PA(18:0/20:5(5Z,8Z,11Z,14Z,17Z)); enzyme: 1-acyl-sn-glycerol-3-phosphate acyltransferase beta (Agpat2)
5. Water + PA(18:0/20:5(5Z,8Z,11Z,14Z,17Z)) => DG(18:0/20:5(5Z,8Z,11Z,14Z,17Z)/0:0) + Phosphate; enzyme: Phosphatidate phosphatase LPIN1 (Lpin1)
6. DG(18:0/20:5(5Z,8Z,11Z,14Z,17Z)/0:0) + Docosahexaenoyl-CoA => Coenzyme A + TG(18:0/20:5(5Z,8Z,11Z,14Z,17Z)/22:6(4Z,7Z,10Z,13Z,16Z,19Z)); enzyme: Diacylglycerol O-acyltransferase 1 (Dgat1)

Linked pathways
Glycolysis via Dihydroxyacetone phosphate

Proteins
Diacylglycerol O-acyltransferase 1 (Dgat1, Q9Z2A7); Glycerol-3-phosphate acyltransferase 1, mitochondrial (Gpam, Q61586); Phosphatidate phosphatase LPIN1 (Lpin1, Q91ZP3); 1-acyl-sn-glycerol-3-phosphate acyltransferase beta (Agpat2, Q8K3K7); Glycerol-3-phosphate dehydrogenase [NAD(+)], cytoplasmic (Gpd1, P13707)

Metabolites
Coenzyme A; DG(18:0/20:5(5Z,8Z,11Z,14Z,17Z)/0:0); Dihydroxyacetone phosphate; Docosahexaenoyl-CoA; Eicosapentaenoyl-CoA; Glycerol 3-phosphate; Hydrogen Ion; LPA(18:0/0:0); NAD; NADH; PA(18:0/20:5(5Z,8Z,11Z,14Z,17Z)); Phosphate; Stearoyl-CoA; TG(18:0/20:5(5Z,8Z,11Z,14Z,17Z)/22:6(4Z,7Z,10Z,13Z,16Z,19Z)); Water

Pathway: De Novo Triacylglycerol Biosynthesis TG(18:0/20:5(5Z,8Z,11Z,14Z,17Z)/22:6(4Z,7Z,10Z,13Z,16Z,19Z)) (SMP0066049, PW067059)